One subsystem of AGORA2 Salmonella enterica subsp enterica serovar Enteritidis str CDC 2010K 1810, a genome-scale metabolic model of Salmonella enterica subsp enterica serovar Enteritidis str CDC 2010K 1810, version 2.01: 20 reactions and 22 genes.

- 5 Methyltetrahydropteroyltri L glutamate + S-Adenosyl-L-homocysteine + proton <-> S-Adenosyl-L-methionine + Tetrahydropteroyltri L glutamate in the cytosol. Methyltransferase (EC 2.1.1.-), encoded by SEEE1810_RS24735.
- S-Adenosyl-L-homocysteine + Water <-> Adenine + S-Ribosyl-L-homocysteine in the cytosol. S-adenosylhomocysteine nucleosidase reversible (EC 3.2.2.9), encoded by SEEE1810_RS27635 and SEEE1810_RS27635.
- S-Ribosyl-L-homocysteine -> 4,5-dihydroxy-2,3-pentanedione + L-homocysteine in the cytosol. S-ribosylhomocysteine cleavage enzyme (EC 4.4.1.21), encoded by SEEE1810_RS43245.
- L-homocysteine + L-serine -> L-cystathionine + Water in the cytosol. Cystathionine Beta-Synthase (EC 4.2.1.22), encoded by 882879.3.1733_7.peg or 882879.3.2249_5.peg.
- L-cystathionine + Water -> L-homocysteine + Ammonium + Pyruvate in the cytosol. cystathionine b-lyase (EC 4.4.1.8), encoded by 882879.3.2502_18.peg.
- 5-Methyltetrahydrofolate + L-homocysteine -> proton + L-methionine + 5,6,7,8-Tetrahydrofolate in the cytosol. Methionine Synthase (EC 2.1.1.13), encoded by 882879.3.3059.peg.
- ATP + Water + L-methionine -> S-Adenosyl-L-methionine + hydrogenphosphate + Diphosphate in the cytosol. Methionine Adenosyltransferase (EC 2.5.1.6), encoded by SEEE1810_RS36350.
- L-Methionine Sulfoxide + Reduced thioredoxin <-> Water + L-methionine + Oxidized thioredoxin in the cytosol. L-methionine-S-oxide reductase, reversible (EC 1.8.4.13, 1.8.4.14), encoded by SEEE1810_RS39575.
- O-Acetyl-L-serine + Reduced thioredoxin + thiosulfate(2-) <-> Acetate + L-cysteine + proton + Sulfite + Oxidized thioredoxin in the cytosol. cysteine synthase (Thiosulfate) (EC 2.5.1.47), encoded by SEEE1810_RS34785.
- L-cysteine + Water -> Hydrogen sulfide + Ammonium + Pyruvate in the cytosol. Cysteine Desulfhydrase (EC 4.4.1.1), encoded by SEEE1810_RS36000.
- O-Acetyl-L-serine + Hydrogen sulfide -> Acetate + L-cysteine + proton in the cytosol. cysteine synthase (EC 2.5.1.47), encoded by 882879.3.1733_7.peg or 882879.3.2249_5.peg.
- O-Acetyl-L-homoserine + L-cysteine -> Acetate + L-cystathionine + proton in the cytosol. O-Acetyl-L-homoserine succinate-lyase (adding cysteine) (EC 2.5.1.48), encoded by 882879.3.3457.peg.
- L-cysteine + O-Succinyl-L-homoserine <-> L-cystathionine + proton + Succinate in the cytosol. O-succinylhomoserine lyase reversible (EC 4.2.99.9), encoded by SEEE1810_RS40420.
- Water + O-Succinyl-L-homoserine <-> 2-Oxobutanoate + proton + Ammonium + Succinate in the cytosol. O-succinylhomoserine lyase (elimination), reversible (EC 4.2.99.9), encoded by SEEE1810_RS40420.
- 5 Methyltetrahydropteroyltri L glutamate + L-homocysteine -> L-methionine + Tetrahydropteroyltri L glutamate in the cytosol. 5 methyltetrahydropteroyltriglutamate homocysteine S methyltransferase (EC 2.1.1.14), encoded by 882879.3.118_18.peg.
- L-homoserine + Succinyl-CoA -> Coenzyme A + O-Succinyl-L-homoserine in the cytosol. homoserine O-succinyltransferase (EC 2.3.1.46), encoded by 882879.3.3051.peg.
- Phosphoadenosine phosphosulfate + Reduced thioredoxin -> 2 proton + adenosine 3,5-bismonophosphate(4-) + Sulfite + Oxidized thioredoxin in the cytosol. RE3009C, encoded by unknown gene and SEEE1810_RS37100.
- Acetyl-CoA + L-serine -> O-Acetyl-L-serine + Coenzyme A in the cytosol. Serine acetyltransferase (EC 2.3.1.30), encoded by 882879.3.3927_1.peg.
- 2-keto-4-methylthiobutyrate + L-glutamate -> 2-Oxoglutarate + L-methionine in the cytosol. 2-keto-4-methylthiobutyrate transamination (EC 2.6.1.5, 2.6.1.57), encoded by SEEE1810_RS33050.
- L-serine -> Ammonium + Pyruvate in the cytosol. L-Serine Ammonia-Lyase Ec:4.3.1.17, encoded by (SEEE1810_RS28420 or SEEE1810_RS36950 or SEEE1810_RS29645 or SEEE1810_RS44465) and (SEEE1810_RS44465 or SEEE1810_RS36950 or SEEE1810_RS29645 or SEEE1810_RS28420).

Genes: SEEE1810_RS24735, SEEE1810_RS27635, SEEE1810_RS36000, 882879.3.1733_7.peg, 882879.3.2249_5.peg, SEEE1810_RS34785, 882879.3.2502_18.peg, 882879.3.3051.peg, SEEE1810_RS36350, 882879.3.3457.peg, 882879.3.3059.peg, SEEE1810_RS39575, 882879.3.118_18.peg, SEEE1810_RS37100, SEEE1810_RS43245, 882879.3.3927_1.peg, SEEE1810_RS40420, SEEE1810_RS33050, SEEE1810_RS28420, SEEE1810_RS36950, SEEE1810_RS29645, SEEE1810_RS44465

Subsystem: Methionine and cysteine metabolism